AGORA2 Bacillus cereus BAG5X12 1: genome-scale metabolic model of Bacillus cereus BAG5X12 1 (version 2.01)
AGORA2 reconstructs the metabolism of human-associated microbes: drafts from KBase/ModelSEED refined with the DEMETER pipeline (Heinken et al. 2023, PMID 36658342).

The model has 2014 reactions, 1863 metabolites and 1845 genes. Metabolites by compartment: cytosol 1674, extracellular space 189.

Subsystems (reactions, genes):
- Exchange/demand reaction: 208, 131
- Glycerophospholipid metabolism: 203, 89
- Transport, extracellular: 195, 252
- Fatty acid synthesis: 127, 34
- Cell wall biosynthesis: 80, 66
- Nucleotide interconversion: 76, 78
- Arginine and proline metabolism: 49, 94
- Valine, leucine, and isoleucine metabolism: 46, 63
- Xenobiotics metabolism: 42, 56
- Methionine and cysteine metabolism: 40, 81
- Glycolysis/gluconeogenesis: 36, 64
- Flavonoid, isoflavonoid, and polyphenol metabolism: 34, 24
- Reactions with no subsystem: 30, 73
- Folate metabolism: 29, 42
- Ubiquinone and other terpenoid-quinone biosynthesis: 26, 15
- Citric acid cycle: 25, 29
- Pyruvate metabolism: 24, 55
- Starch and sucrose metabolism: 24, 23
- Glycine, serine, alanine, and threonine metabolism: 23, 42
- Pentose phosphate pathway: 23, 37
- Pyrimidine catabolism: 21, 31
- Histidine metabolism: 21, 35
- Pyrimidine synthesis: 21, 22
- Biotin metabolism: 20, 13
- Miscellaneous: 20, 55
- Tryptophan metabolism: 20, 44
- Peptide metabolism: 19, 10
- NAD metabolism: 18, 29
- Terpenoid backbone biosynthesis: 18, 21
- Lysine metabolism: 17, 36
- Thiamine metabolism: 17, 26
- Phenylalanine metabolism: 17, 36
- Propanoate metabolism: 16, 40
- Glutamate metabolism: 16, 28
- Alanine and aspartate metabolism: 16, 39
- Pentose and glucuronate interconversions: 15, 28
- Fatty acid oxidation: 15, 28
- Fructose and mannose metabolism: 15, 29
- Purine catabolism: 14, 31
- Glyoxylate and dicarboxylate metabolism: 13, 25
- Butanoate metabolism: 13, 25
- Vitamin B12 metabolism: 13, 11
- Aminosugar metabolism: 13, 32
- Vitamin B2 metabolism: 13, 21
- CoA synthesis: 12, 15
- Sulfur metabolism: 12, 28
- Tyrosine metabolism: 11, 46
- Purine synthesis: 11, 12
- Urea cycle: 10, 19
- Heme synthesis: 10, 16
- Beta-alanine metabolism: 9, 22
- Glutathione metabolism: 9, 15
- Aminobenzoate degradation: 8, 17
- Drug metabolism: 8, 9
- Vitamin B6 metabolism: 7, 9
- Nucleotide sugar metabolism: 7, 17
- Galactose metabolism: 7, 19
- Sphingolipid metabolism: 6, 9
- Plant polysaccharide degradation: 5, 4
- N-glycan degradation: 5, 4
- Ascorbate and aldarate metabolism: 5, 11
- Tetrahydrobiopterin metabolism: 5, 8
- Cholesterol metabolism: 5, 8
- O-glycan degradation: 5, 2
- Unassigned: 5, 9
- Caffeine metabolism: 4, 1
- Steroid metabolism: 4, 5
- Nucleotide salvage pathway: 4, 7
- Phenylpropanoid biosynthesis: 4, 2
- Bile acid metabolism: 4, 27
- Methane metabolism: 4, 4
- Vitamin A metabolism: 4, 12
- Selenoamino acid metabolism: 4, 18
- Inositol phosphate metabolism: 4, 2
- Benzoate degradation: 3, 3
- Zeatin biosynthesis: 3, 3
- Fluorobenzoate degradation: 3, 1
- Biosynthesis of 12-, 14- and 16-membered macrolides: 3, 2
- Squalene and cholesterol synthesis: 3, 6
- Geraniol degradation: 3, 8
- Lipopolysaccharide biosynthesis: 3, 5
- Nitrogen metabolism: 3, 3
- Bile acid synthesis: 3, 12
- Fatty acid biosynthesis: 3, 2
- Isoquinoline alkaloid biosynthesis: 3, 4
- ROS detoxification: 3, 21
- D-Arginine and D-ornithine metabolism: 2, 2
- Toluene degradation: 2, 3
- Carbon fixation pathways in prokaryotes: 2, 7
- Tropane, piperidine and pyridine alkaloid biosynthesis: 2, 2
- Atrazine degradation: 2, 4
- Oxidative phosphorylation: 2, 6
- tRNA Charging: 2, 3
- Biosynthesis of siderophore group nonribosomal peptides: 2, 14
- Taurine and hypotaurine metabolism: 2, 6
- Histone phosphorylation: 2, 6
- Limonene and pinene degradation: 2, 4
- Naphthalene degradation: 2, 4
- Others: 2, 4
- Glycine, serine and threonine metabolism: 1, 1
- Phosphonate and phosphinate metabolism: 1, 1
- Indole alkaloid biosynthesis: 1, 2
- C5-branched dibasic acid metabolism: 1, 1
- Nicotine degradation: 1, 1
- Glycosphingolipid metabolism: 1, 2
- Arachidonic acid metabolism: 1, 1
- Ubiquinone synthesis: 1, 1
- Primary amine metabolism: 1, 4
- Cyanoamino acid metabolism: 1, 4
- Aminophosphonate metabolism: 1, 2
- Lipoate metabolism: 1, 1
- Carbon fixation in photosynthetic organisms: 1, 1